Organism: Saccharomyces cerevisiae S288C
Source: YMDB

Reactions of these enzymes among the pathway's metabolites
1. PA(14:1(11Z)/16:0) + Hydrogen Ion + Cytidine triphosphate => Pyrophosphate + CDP-DG(14:1(11Z)/16:0); enzyme: Phosphatidate cytidylyltransferase (CDS1), Phosphatidate cytidylyltransferase, mitochondrial (TAM41)
2. CDP-DG(14:1(11Z)/16:0) + Glycerol 3-phosphate => PGP(14:1(11Z)/16:0) + Hydrogen Ion + Cytidine monophosphate; enzyme: CDP-diacylglycerol--glycerol-3-phosphate 3-phosphatidyltransferase (PGS1)
3. PGP(14:1(11Z)/16:0) + Water => Phosphate + PG(14:1(11Z)/16:0); enzyme: Phosphatidylglycerophosphatase GEP4, mitochondrial (GEP4)
4. PG(14:1(11Z)/16:0) + CDP-DG(16:1(11Z)/24:1(9Z)) => Cytidine monophosphate + Hydrogen Ion + CL(14:1(11Z)/16:0/16:1(11Z)/24:1(9Z)); enzyme: Cardiolipin synthase (CRD1)
5. CL(14:1(11Z)/16:0/16:1(11Z)/24:1(9Z)) => 1-MLCL(0:0/16:0/16:0/16:0); enzyme: Cld1p (N1P9W4)
6. 2-MLCL(16:0/16:0/16:0/0:0) => CL(14:1(11Z)/16:0/16:1(11Z)/24:1(9Z)); enzyme: Taz1p (N1NWI7)

Proteins
Probable 1-acyl-sn-glycerol-3-phosphate acyltransferase (SLC1, YDL052C, P33333); Glycerol-3-phosphate O-acyltransferase 1 (GPT1, YBL011W, P32784); Glycerol-3-phosphate O-acyltransferase 2 (GPT2, YKR067W, P36148); Lysophospholipid acyltransferase (ALE1, YOR175C, Q08548); CDP-diacylglycerol--glycerol-3-phosphate 3-phosphatidyltransferase (PGS1, YCL004W, P25578); Phosphatidate cytidylyltransferase (CDS1, YBR029C, P38221); Cardiolipin synthase (CRD1, YDL142C, Q07560); Lipase 5 (TGL5, YOR081C, Q12043); Lipase 4 (TGL4, YKR089C, P36165); Phosphatidylglycerophosphatase GEP4, mitochondrial (GEP4, YHR100C, P38812); Taz1p (N1NWI7); Cld1p (N1P9W4); Mitochondrial distribution and morphology protein 35 (MDM35, YKL053C-A, O60200); Mitochondrial distribution and morphology protein 10 (MDM10, YAL010C, P18409); Maintenance of mitochondrial morphology protein 1 (MMM1, YLL006W, P41800); Mitochondrial distribution and morphology protein 34 (MDM34, YGL219C, P53083); Phosphatidate cytidylyltransferase, mitochondrial (TAM41, YGR046W, P53230); Protein UPS1, mitochondrial (UPS1, YLR193C, Q05776); Lysophosphatidic acid:oleoyl-CoA acyltransferase 1 (LOA1, YPR139C, Q06508); Mitochondrial distribution and morphology protein 12 (MDM12, YOL009C, Q92328)

Metabolites
Coenzyme A; Glycerol 3-phosphate; Pyrophosphate; LPA(16:0/0:0); Cytidine triphosphate; Palmityl-CoA; Dihydroxyacetone phosphate; Cytidine monophosphate; NADPH; NADP; hexadec-2-enoyl-CoA; palmitoyl-CoA; hydron; water; phosphate; PA(16:0/16:1(9Z)); CL(14:1(11Z)/16:0/16:1(11Z)/24:1(9Z)); 1-MLCL(0:0/16:0/16:0/16:0); 2-MLCL(16:0/16:0/16:0/0:0); CDP-DG(14:1(11Z)/16:0); CDP-DG(16:1(11Z)/24:1(9Z)); PA(14:1(11Z)/16:0); PGP(14:1(11Z)/16:0); PG(14:1(11Z)/16:0); Glycerone phosphate

Pathway: Cardiolipin Biosynthesis CL(14:1(11Z)/16:0/16:1(11Z)/24:1(9Z)) (PW009994)